AGORA2 Staphylococcus aureus M1092: Terpenoid backbone biosynthesis
Organism: Staphylococcus aureus M1092
8 reactions and 5 genes.

1. 1-deoxy-D-xylulose 5-phosphate synthase (DXPS), EC 4.1.3.37
   Glyceraldehyde 3-phosphate + H+ + Pyruvate => CO2 + 1-deoxy-D-xylulose 5-phosphate  (cytosol)
   MetaNetX MNXR55306

2. geranylgeranyltranstransferase (GGTT), EC 2.5.1.81
   2-trans,6-trans,10-trans-geranylgeranyl diphosphate(3-) + Isopentenyl diphosphate => all-trans-Pentaprenyl diphosphate + Diphosphate  (cytosol)
   Genes: U5M_RS14480 or U5M_RS14490
   MetaNetX MNXR71442

3. trans-pentaprenyltranstransferase (PPTT), EC 2.5.1.90
   Isopentenyl diphosphate + all-trans-Pentaprenyl diphosphate => all-trans-Hexaprenyl diphosphate + Diphosphate  (cytosol)
   Genes: U5M_RS14480 or U5M_RS14490
   MetaNetX MNXR74519

4. trans-hexaprenyltranstransferase (HEXTT), EC 2.5.1.30
   all-trans-Hexaprenyl diphosphate + Isopentenyl diphosphate => all-trans-Heptaprenyl diphosphate + Diphosphate  (cytosol)
   Genes: U5M_RS14490 and U5M_RS14480
   MetaNetX MNXR69238

5. all-trans-Heptaprenyltransferase (HETT), EC 2.5.1.90
   all-trans-Heptaprenyl diphosphate + Isopentenyl diphosphate => all-trans-Octaprenyl diphosphate + Diphosphate  (cytosol)
   MetaNetX MNXR74518

6. 2-C-methyl-D-erythritol 4-phosphate cytidylyltransferase (MEPCT), EC 2.7.7.60
   2-C-methyl-D-erythritol 4-phosphate + CTP + H+ => 4-(cytidine 5-diphospho)-2-C-methyl-D-erythritol + Diphosphate  (cytosol)
   Genes: U5M_RS08555 or U5M_RS08535
   MetaNetX MNXR69431

7. 4-(cytidine 5-diphospho)-2-C-methyl-D-erythritol kinase (CDPMEK), EC 2.7.1.148
   4-(cytidine 5-diphospho)-2-C-methyl-D-erythritol + ATP => 2-phospho-4-(cytidine 5-diphospho)-2-C-methyl-D-erythritol + ADP + H+  (cytosol)
   Genes: U5M_RS09615
   MetaNetX MNXR1102

8. prenyl transferase (PREN), EC 2.5.1.30
   Farnesyl diphosphate + 4 Isopentenyl diphosphate => all-trans-Heptaprenyl diphosphate + 4 Diphosphate  (cytosol)